# Cardiolipin Biosynthesis CL(i-13:0/a-21:0/i-24:0/i-13:0)[rac] (SMP0425276)

Organism: Mus musculus
Category: Metabolite Pathway / Metabolic

## Reactions among these elements
1. Dihydroxyacetone phosphate + NADH => Glycerol 3-phosphate + NAD; enzyme: Glycerol-3-phosphate dehydrogenase [NAD(+)], cytoplasmic (Gpd1)
2. Isotridecanoyl-CoA + Glycerol 3-phosphate => Coenzyme A + LysoPA(i-13:0/0:0); enzyme: Glycerol-3-phosphate acyltransferase
3. LysoPA(i-13:0/0:0) + Anteisoheneicosanoyl-CoA => PA(i-13:0/a-21:0) + Coenzyme A; enzyme: 1-Acyl-sn-glycerol-3-phosphate acyltransferase epsilon
4. Cytidine triphosphate + PA(i-13:0/a-21:0) => Pyrophosphate + CDP-DG(i-13:0/a-21:0); enzyme: Phosphatidate cytidylyltransferase 2
5. CDP-DG(i-13:0/a-21:0) + Glycerol 3-phosphate => PGP(i-13:0/a-21:0) + Cytidine monophosphate; enzyme: CDP-diacylglycerol--glycerol-3-phosphate 3-phosphatidyltransferase, mitochondrial

## Proteins
Glycerol-3-phosphate dehydrogenase [NAD(+)], cytoplasmic (Gpd1, P13707); Glycerol-3-phosphate dehydrogenase [NAD(+)], cytoplasmic (Gpd1, Q5DTS5); 1-Acyl-sn-glycerol-3-phosphate acyltransferase epsilon (Agpat5, Q9D1E8); 1-acyl-sn-glycerol-3-phosphate acyltransferase epsilon (Agpat5, Q8CGN6); Phosphatidate cytidylyltransferase 2 (Cds2, Q99L43); Phosphatidate cytidylyltransferase 2 (Cds2, Q6NSU1); CDP-diacylglycerol--glycerol-3-phosphate 3-phosphatidyltransferase, mitochondrial (Pgs1, Q8BHF7); CDP-diacylglycerol--glycerol-3-phosphate 3-phosphatidyltransferase, mitochondrial (Pgs1, Q8R4R7); Phosphatidylglycerophosphatase and protein-tyrosine phosphatase 1 (Ptpmt1, Q66GT5); Phosphatidylglycerophosphatase and protein-tyrosine phosphatase 1 (Ptpmt1, Q9D622); Glycerol-3-phosphate acyltransferase; Cardiolipin synthase

## Genes in the diagram
Gpam, Crls1

## Metabolites
Anteisoheneicosanoyl-CoA; CDP-DG(i-13:0/a-21:0); CDP-DG(i-24:0/i-13:0); Coenzyme A; Cytidine monophosphate; Cytidine triphosphate; Dihydroxyacetone phosphate; Glycerol 3-phosphate; Hydrogen Ion; Isotridecanoyl-CoA; LysoPA(i-13:0/0:0); NAD; NADH; PA(i-13:0/a-21:0); PG(16:0/16:0); PGP(i-13:0/a-21:0); Phosphate; Pyrophosphate; Water

## Summary
Cardiolipin (CL) is an important component of the inner mitochondrial membrane where it constitutes about 20% of the total lipid composition. It is essential for the optimal function of numerous enzymes that are involved in mitochondrial energy metabolism (Wikipedia). Cardiolipin biosynthesis occurs mainly in the mitochondria, but there also exists an alternative synthesis route for CDP-diacylglycerol that takes place in the endoplasmic reticulum. This second route may supplement this pathway. All membrane-localized enzymes are coloured dark green in the image. First, dihydroxyacetone phosphate (or glycerone phosphate) from glycolysis is used by the cytosolic enzyme glycerol-3-phosphate dehydrogenase [NAD(+)] to synthesize sn-glycerol 3-phosphate. Second, the mitochondrial outer membrane enzyme glycerol-3-phosphate acyltransferase esterifies an acyl-group to the sn-1 position of sn-glycerol 3-phosphate to form 1-acyl-sn-glycerol 3-phosphate (lysophosphatidic acid or LPA). Third, the enzyme 1-acyl-sn-glycerol-3-phosphate acyltransferase converts LPA into phosphatidic acid (PA or 1,2-diacyl-sn-glycerol 3-phosphate) by esterifying an acyl-group to the sn-2 position of the glycerol backbone. PA is then transferred to the inner mitochondrial membrane to continue cardiolipin synthesis. Fourth, magnesium-dependent phosphatidate cytidylyltransferase catalyzes the conversion of PA into CDP-diacylglycerol. Fifth, CDP-diacylglycerol--glycerol-3-phosphate 3-phosphatidyltransferase synthesizes phosphatidylglycerophosphate (PGP). Sixth, phosphatidylglycerophosphatase and protein-tyrosine phosphatase dephosphorylates PGP to form phosphatidylglycerol (PG). Last, cardiolipin synthase catalyzes the synthesis of cardiolipin by transferring a phosphatidyl group from a second CDP-diacylglycerol to PG. It requires a divalent metal cation cofactor.

## References
PMID 3027100, PMID 3755721, PMID 3015943, PMID 1721057, PMID 16682971, PMID 16141072